Thiamine metabolism in Paenibacillus odorifer
Subsystem of KBase model GCF_000758725.1, a genome-scale metabolic model of Paenibacillus odorifer. It holds 7 reactions and 6 genes.
The model file names no subsystems; reactions are grouped by the subsystem or pathway that their identifiers have in BiGG, VMH, KEGG or MetaCyc, so a group may be only a fragment of its pathway.

reaction | equation | compartment | EC | gene rule | PMID
rxn02484_c0: ATP:4-amino-5-hydroxymethyl-2-methylpyrimidine 5-phosphotransferase | ATP + Toxopyrimidine <=> ADP + H+ + 4-Amino-5-phosphomethyl-2-methylpyrimidine | cytosol | 2.7.1.49 | thiD [PODO_RS12410] | -
rxn03108_c0: ATP:4-amino-2-methyl-5-phosphomethylpyrimidine phosphotransferase | ATP + H+ + 4-Amino-5-phosphomethyl-2-methylpyrimidine <=> ADP + 4-Amino-2-methyl-5-diphosphomethylpyrimidine | cytosol | 2.7.4.7 | thiD [PODO_RS12410] | -
rxn02305_c0: 2-methyl-4-amino-5-hydroxymethylpyrimidine-diphosphate:4-methyl-5-(2-phosphoethyl)-thiazole 2-methyl-4-aminopyridine-5-methenyltransferase | 4-Methyl-5--2-phosphoethyl-thiazole + 4-Amino-2-methyl-5-diphosphomethylpyrimidine <=> PPi + Thiamine phosphate | cytosol | 2.5.1.3 | thiE [PODO_RS12405] and PODO_RS09190 | -
rxn00438_c0: ATP:thiamin-phosphate phosphotransferase | ATP + H+ + Thiamine phosphate => ADP + TPP | cytosol | 2.7.4.16 | - | -
rxn00440_c0: ATP:thiamine diphosphotransferase | ATP + Thiamin <=> AMP + TPP + H+ | cytosol | 2.7.6.2 | PODO_RS16425 | -
rxn03909_c0: 1-Deoxy-D-xylulose-5-phosphate pyruvate-lyase (carboxylating) | Pyruvate + H+ + Glyceraldehyde3-phosphate => CO2 + 1-deoxy-D-xylulose5-phosphate | cytosol | 2.2.1.7 | dxs [PODO_RS20945] | -
rxn03075_c0: ATP:4-methyl-5-(2-hydroxyethyl)-thiazole 2-phosphotransferase | ATP + 4-Methyl-5--2-hydroxyethyl-thiazole <=> ADP + H+ + 4-Methyl-5--2-phosphoethyl-thiazole | cytosol | 2.7.1.50 | thiM [PODO_RS12415] | -

Genes: thiE, PODO_RS09190, thiD, PODO_RS16425, dxs, thiM